Human_S_4_DEF (opencobra/cobratoolbox): Fatty acid oxidation, peroxisome
Organism: Homo sapiens
19 reactions.

1. Beta oxidation of long chain fatty acid
   3 Coenzyme A + 3 H2O + 3 Nicotinamide adenine dinucleotide + Nervonyl coenzyme A + 3 O2 → 3 Acetyl-CoA + 3 H+ + 3 Hydrogen peroxide + 3 Nicotinamide adenine dinucleotide - reduced + Octadecenoyl-CoA (n-C18:1CoA)  (peroxisome)

2. Beta oxidation of long chain fatty acid
   Coenzyme A + H2O + Nicotinamide adenine dinucleotide + O2 + Tetracosatetraenoyl coenzyme A → Acetyl-CoA + Adrenyl coenzyme A + H+ + Hydrogen peroxide + Nicotinamide adenine dinucleotide - reduced  (peroxisome)

3. Beta oxidation of long chain fatty acid
   Adrenyl coenzyme A + Coenzyme A + H2O + Nicotinamide adenine dinucleotide + O2 → Acetyl-CoA + C20:4-CoA + H+ + Hydrogen peroxide + Nicotinamide adenine dinucleotide - reduced  (peroxisome)

4. Beta oxidation of long chain fatty acid
   Coenzyme A + H2O + Nicotinamide adenine dinucleotide + O2 + Tetracosapentaenoyl coenzyme A, n-3 → Acetyl-CoA + Clupanodonyl CoA + H+ + Hydrogen peroxide + Nicotinamide adenine dinucleotide - reduced  (peroxisome)

5. Beta oxidation of long chain fatty acid
   Coenzyme A + H2O + Nicotinamide adenine dinucleotide + O2 + Tetracosapentaenoyl coenzyme A, n-6 → Acetyl-CoA + Docosa-4,7,10,13,16-pentaenoyl coenzyme A + H+ + Hydrogen peroxide + Nicotinamide adenine dinucleotide - reduced  (peroxisome)

6. Beta oxidation of long chain fatty acid
   2 Coenzyme A + Docosa-4,7,10,13,16-pentaenoyl coenzyme A + 2 H2O + 2 Nicotinamide adenine dinucleotide → 2 Acetyl-CoA + 2 H+ + Gamma-linolenoyl-CoA + 2 Nicotinamide adenine dinucleotide - reduced  (peroxisome)

7. Beta oxidation of long chain fatty acid
   5 Coenzyme A + 5 H2O + Gamma-linolenoyl-CoA + 5 Nicotinamide adenine dinucleotide + 2 O2 → 5 Acetyl-CoA + 5 H+ + 2 Hydrogen peroxide + 5 Nicotinamide adenine dinucleotide - reduced + Octanoyl-CoA (n-C8:0CoA)  (peroxisome)

8. Beta oxidation of long chain fatty acid
   Coenzyme A + Docosa-4,7,10,13,16-pentaenoyl coenzyme A + H2O + Nicotinamide adenine dinucleotide + O2 → Acetyl-CoA + H+ + Hydrogen peroxide + Nicotinamide adenine dinucleotide - reduced + Timnodonyl coenzyme A  (peroxisome)

9. Beta oxidation of long chain fatty acid
   Coenzyme A + H2O + Nicotinamide adenine dinucleotide + Timnodonyl coenzyme A → Acetyl-CoA + H+ + Nicotinamide adenine dinucleotide - reduced + Stearidonyl coenzyme A  (peroxisome)

10. Beta oxidation of long chain fatty acid
   5 Coenzyme A + 5 H2O + 5 Nicotinamide adenine dinucleotide + O2 + Stearidonyl coenzyme A → 5 Acetyl-CoA + 5 H+ + Hydrogen peroxide + 5 Nicotinamide adenine dinucleotide - reduced + Octanoyl-CoA (n-C8:0CoA)  (peroxisome)

11. Beta oxidation of long chain fatty acid
   Coenzyme A + H2O + Nicotinamide adenine dinucleotide + O2 + Tetracosahexaenoyl coenzyme A → Acetyl-CoA + Cervonyl coenzyme A + H+ + Hydrogen peroxide + Nicotinamide adenine dinucleotide - reduced  (peroxisome)

12. Beta oxidation of long chain fatty acid
   Cervonyl coenzyme A + Coenzyme A + H2O + Nicotinamide adenine dinucleotide → Acetyl-CoA + H+ + Nicotinamide adenine dinucleotide - reduced + Timnodonyl coenzyme A  (peroxisome)

13. Beta oxidation of long chain fatty acid
   Coenzyme A + H2O + Hexacosanoyl CoA n C260CoA + Nicotinamide adenine dinucleotide + O2 → Acetyl-CoA + H+ + Hydrogen peroxide + Lignocericyl coenzyme A + Nicotinamide adenine dinucleotide - reduced  (peroxisome)

14. Beta oxidation of long chain fatty acid
   2 Coenzyme A + 2 H2O + Lignocericyl coenzyme A + 2 Nicotinamide adenine dinucleotide + 2 O2 → 2 Acetyl-CoA + Arachidyl coenzyme A + 2 H+ + 2 Hydrogen peroxide + 2 Nicotinamide adenine dinucleotide - reduced  (peroxisome)

15. Beta oxidation of long chain fatty acid
   Arachidyl coenzyme A + Coenzyme A + H2O + Nicotinamide adenine dinucleotide + O2 → Acetyl-CoA + H+ + Hydrogen peroxide + Nicotinamide adenine dinucleotide - reduced + Stearoyl-CoA (n-C18:0CoA)  (peroxisome)

16. Beta oxidation of long chain fatty acid
   Coenzyme A + H2O + Nicotinamide adenine dinucleotide + O2 + Stearoyl-CoA (n-C18:0CoA) → Acetyl-CoA + H+ + Hydrogen peroxide + Nicotinamide adenine dinucleotide - reduced + Palmitoyl-CoA (n-C16:0CoA)  (peroxisome)

17. Beta oxidation of long chain fatty acid
   4 Coenzyme A + 4 H2O + 4 Nicotinamide adenine dinucleotide + 4 O2 + Palmitoyl-CoA (n-C16:0CoA) → 4 Acetyl-CoA + 4 H+ + 4 Hydrogen peroxide + 4 Nicotinamide adenine dinucleotide - reduced + Octanoyl-CoA (n-C8:0CoA)  (peroxisome)

18. Peroxisomal lumped long chain fatty acid oxidation
   3 Coenzyme A + 3 H2O + 3 Nicotinamide adenine dinucleotide + 2 O2 + Pristanoyl-CoA; 2,6,10,14-tetramethylpentadecanoyl-CoA → Acetyl-CoA + 4,8 dimethylnonanoyl-CoA + 3 H+ + 2 Hydrogen peroxide + 3 Nicotinamide adenine dinucleotide - reduced + 2 Propanoyl-CoA  (peroxisome)

19. Phytanoyl-CoA dioxygenase, peroxisomal, EC 1.14.11.18
   2-Oxoglutarate + O2 + Phytanoyl-CoA(4-) → CO2 + 2-Hydroxyphytanoyl-CoA + Succinate  (peroxisome)